Automatically generated model for Zebrafish-Brain-wt - Zebrafish-Brain-wt (SimonLammmm/ad-pd-retinoid): Pentose and glucuronate interconversions
Organism: an organism or community that the file does not name
3 reactions.
The model file names no subsystems; reactions are grouped by the subsystem or pathway that their identifiers have in BiGG, VMH, KEGG or MetaCyc, so a group may be only a fragment of its pathway.

- NAD+ + L Arabinitol C5H12O5 <-> NADH + H+ + L-Arabinose in the cytoplasm. L-Arabitol:NAD+ 1-oxidoreductase [cytosol] (EC 1.1.1.21), no gene assigned.
- NADP+ + L Arabinitol C5H12O5 <-> NADPH + H+ + L-Arabinose in the cytoplasm. L-Arabitol:NADP+ 1-oxidoreductase [cytosol] (EC 1.1.1.21), no gene assigned.
- NADP+ + 1,2-Propanediol <-> NADPH + H+ + L-Lactaldehyde in the cytoplasm. Propane-1,2-diol:NAD+ 1-oxidoreductase [cytosol] (EC 1.1.1.21), no gene assigned.